A KEGG organism pathway
Organism: Proteus sp. NMG38-2 (Prokaryotes > Bacteria > Enterobacteria > Proteus)
Derived from the reference map by orthology, which does not show that the pathway is active here.
Only part of this genome's gene assignments is listed here.

Reaction sequence 1 (genes listed for only part of it):
(1) Acetyl-[acyl-carrier protein] + Malonyl-[acyl-carrier protein] => Acetoacetyl-[acp]. Acetyl-[acyl-carrier protein] + Malonyl-[acyl-carrier protein] <=> Acetoacetyl-[acp] + CO2 + Acyl-carrier protein (R04355, EC 2.3.1.179, 2.3.1.41). Catalysed by 3-oxoacyl-[acyl-carrier-protein] synthase I: fabB (LG402_13445); 3-oxoacyl-[acyl-carrier-protein] synthase II: fabF (LG402_07525).
(2) Acetoacetyl-[acp] => (3R)-3-Hydroxybutanoyl-[acyl-carrier protein]. Reaction R04533.
(3) (3R)-3-Hydroxybutanoyl-[acyl-carrier protein] => But-2-enoyl-[acyl-carrier protein]. (3R)-3-Hydroxybutanoyl-[acyl-carrier protein] <=> But-2-enoyl-[acyl-carrier protein] + H2O (R04428, EC 4.2.1.59). Catalysed by 3-hydroxyacyl-[acyl-carrier protein] dehydratase / trans-2-decenoyl-[acyl-carrier protein] isomerase: fabA (LG402_06785).
(4) But-2-enoyl-[acyl-carrier protein] => Butyryl-[acp]. Butyryl-[acp] + NAD+ <=> But-2-enoyl-[acyl-carrier protein] + NADH + H+ (R04429, EC 1.3.1.9). Catalysed by enoyl-[acyl-carrier protein] reductase I: fabI (LG402_08830). Alternatively: Butyryl-[acp] + NADP+ <=> But-2-enoyl-[acyl-carrier protein] + NADPH + H+ (R04430, EC 1.3.1.10). Catalysed by enoyl-[acyl-carrier protein] reductase I: fabI.
(5) Butyryl-[acp] + Malonyl-[acyl-carrier protein] => 3-Oxohexanoyl-[acp]. Butyryl-[acp] + Malonyl-[acyl-carrier protein] <=> 3-Oxohexanoyl-[acp] + CO2 + Acyl-carrier protein (R04952, EC 2.3.1.179, 2.3.1.41). Catalysed by 3-oxoacyl-[acyl-carrier-protein] synthase I: fabB; 3-oxoacyl-[acyl-carrier-protein] synthase II: fabF.
(6) 3-Oxohexanoyl-[acp] => (3R)-3-Hydroxyhexanoyl-[acyl-carrier protein]. Reaction R04953.
(7) (3R)-3-Hydroxyhexanoyl-[acyl-carrier protein] => trans-Hex-2-enoyl-[acp]. (3R)-3-Hydroxyhexanoyl-[acyl-carrier protein] <=> trans-Hex-2-enoyl-[acp] + H2O (R04954, EC 4.2.1.59). Catalysed by 3-hydroxyacyl-[acyl-carrier protein] dehydratase / trans-2-decenoyl-[acyl-carrier protein] isomerase: fabA.
(8) trans-Hex-2-enoyl-[acp] => Hexanoyl-[acp]. Hexanoyl-[acp] + NAD+ <=> trans-Hex-2-enoyl-[acp] + NADH + H+ (R04955, EC 1.3.1.9). Catalysed by enoyl-[acyl-carrier protein] reductase I: fabI. Alternatively: Hexanoyl-[acp] + NADP+ <=> trans-Hex-2-enoyl-[acp] + NADPH + H+ (R04956, EC 1.3.1.10). Catalysed by enoyl-[acyl-carrier protein] reductase I: fabI.
(9) Hexanoyl-[acp] + Malonyl-[acyl-carrier protein] => 3-Oxooctanoyl-[acp]. Hexanoyl-[acp] + Malonyl-[acyl-carrier protein] <=> 3-Oxooctanoyl-[acp] + CO2 + Acyl-carrier protein (R04957, EC 2.3.1.179, 2.3.1.41). Catalysed by 3-oxoacyl-[acyl-carrier-protein] synthase I: fabB; 3-oxoacyl-[acyl-carrier-protein] synthase II: fabF.
(10) 3-Oxooctanoyl-[acp] => (3R)-3-Hydroxyoctanoyl-[acyl-carrier protein]. Reaction R04536.
(11) (3R)-3-Hydroxyoctanoyl-[acyl-carrier protein] => trans-Oct-2-enoyl-[acp]. (3R)-3-Hydroxyoctanoyl-[acyl-carrier protein] <=> trans-Oct-2-enoyl-[acp] + H2O (R04537, EC 4.2.1.59). Catalysed by 3-hydroxyacyl-[acyl-carrier protein] dehydratase / trans-2-decenoyl-[acyl-carrier protein] isomerase: fabA.
(12) trans-Oct-2-enoyl-[acp] => Octanoyl-[acp]. Octanoyl-[acp] + NAD+ <=> trans-Oct-2-enoyl-[acp] + NADH + H+ (R04958, EC 1.3.1.9). Catalysed by enoyl-[acyl-carrier protein] reductase I: fabI. Alternatively: Octanoyl-[acp] + NADP+ <=> trans-Oct-2-enoyl-[acp] + NADPH + H+ (R04959, EC 1.3.1.10). Catalysed by enoyl-[acyl-carrier protein] reductase I: fabI.
(13) Octanoyl-[acp] + Malonyl-[acyl-carrier protein] => 3-Oxodecanoyl-[acp]. Octanoyl-[acp] + Malonyl-[acyl-carrier protein] <=> 3-Oxodecanoyl-[acp] + CO2 + Acyl-carrier protein (R04960, EC 2.3.1.179, 2.3.1.41). Catalysed by 3-oxoacyl-[acyl-carrier-protein] synthase I: fabB; 3-oxoacyl-[acyl-carrier-protein] synthase II: fabF.
(14) 3-Oxodecanoyl-[acp] => (3R)-3-Hydroxydecanoyl-[acyl-carrier protein]. Reaction R04534.
(15) (3R)-3-Hydroxydecanoyl-[acyl-carrier protein] => trans-Dec-2-enoyl-[acp]. (3R)-3-Hydroxydecanoyl-[acyl-carrier protein] <=> trans-Dec-2-enoyl-[acp] + H2O (R04535, EC 4.2.1.59). Catalysed by 3-hydroxyacyl-[acyl-carrier protein] dehydratase / trans-2-decenoyl-[acyl-carrier protein] isomerase: fabA.
(16) trans-Dec-2-enoyl-[acp] => Decanoyl-[acp]. Decanoyl-[acp] + NAD+ <=> trans-Dec-2-enoyl-[acp] + NADH + H+ (R04961, EC 1.3.1.9). Catalysed by enoyl-[acyl-carrier protein] reductase I: fabI. Alternatively: Decanoyl-[acp] + NADP+ <=> trans-Dec-2-enoyl-[acp] + NADPH + H+ (R04962, EC 1.3.1.10). Catalysed by enoyl-[acyl-carrier protein] reductase I: fabI.
(17) Decanoyl-[acp] + Malonyl-[acyl-carrier protein] => 3-Oxododecanoyl-[acp]. Decanoyl-[acp] + Malonyl-[acyl-carrier protein] <=> 3-Oxododecanoyl-[acp] + CO2 + Acyl-carrier protein (R04963, EC 2.3.1.179, 2.3.1.41). Catalysed by 3-oxoacyl-[acyl-carrier-protein] synthase I: fabB; 3-oxoacyl-[acyl-carrier-protein] synthase II: fabF.
(18) 3-Oxododecanoyl-[acp] => (3R)-3-Hydroxydodecanoyl-[acyl-carrier protein]. Reaction R04964.
(19) (3R)-3-Hydroxydodecanoyl-[acyl-carrier protein] => trans-Dodec-2-enoyl-[acp]. (3R)-3-Hydroxydodecanoyl-[acyl-carrier protein] <=> trans-Dodec-2-enoyl-[acp] + H2O (R04965, EC 4.2.1.59). Catalysed by 3-hydroxyacyl-[acyl-carrier protein] dehydratase / trans-2-decenoyl-[acyl-carrier protein] isomerase: fabA.
(20) trans-Dodec-2-enoyl-[acp] => Dodecanoyl-[acyl-carrier protein]. Dodecanoyl-[acyl-carrier protein] + NAD+ <=> trans-Dodec-2-enoyl-[acp] + NADH + H+ (R04724, EC 1.3.1.9). Catalysed by enoyl-[acyl-carrier protein] reductase I: fabI. Alternatively: Dodecanoyl-[acyl-carrier protein] + NADP+ <=> trans-Dodec-2-enoyl-[acp] + NADPH + H+ (R04725, EC 1.3.1.10). Catalysed by enoyl-[acyl-carrier protein] reductase I: fabI.
(21) Dodecanoyl-[acyl-carrier protein] + Malonyl-[acyl-carrier protein] => 3-Oxotetradecanoyl-[acp]. Dodecanoyl-[acyl-carrier protein] + Malonyl-[acyl-carrier protein] <=> 3-Oxotetradecanoyl-[acp] + CO2 + Acyl-carrier protein (R04726, EC 2.3.1.179, 2.3.1.41). Catalysed by 3-oxoacyl-[acyl-carrier-protein] synthase I: fabB; 3-oxoacyl-[acyl-carrier-protein] synthase II: fabF.
(22) 3-Oxotetradecanoyl-[acp] => (3R)-3-Hydroxytetradecanoyl-[acyl-carrier protein]. Reaction R04566.
(23) (3R)-3-Hydroxytetradecanoyl-[acyl-carrier protein] => trans-Tetradec-2-enoyl-[acp]. (3R)-3-Hydroxytetradecanoyl-[acyl-carrier protein] <=> trans-Tetradec-2-enoyl-[acp] + H2O (R04568, EC 4.2.1.59). Catalysed by 3-hydroxyacyl-[acyl-carrier protein] dehydratase / trans-2-decenoyl-[acyl-carrier protein] isomerase: fabA.
(24) trans-Tetradec-2-enoyl-[acp] => Tetradecanoyl-[acp]. Tetradecanoyl-[acp] + NAD+ <=> trans-Tetradec-2-enoyl-[acp] + NADH + H+ (R04966, EC 1.3.1.9). Catalysed by enoyl-[acyl-carrier protein] reductase I: fabI. Alternatively: Tetradecanoyl-[acp] + NADP+ <=> trans-Tetradec-2-enoyl-[acp] + NADPH + H+ (R04967, EC 1.3.1.10). Catalysed by enoyl-[acyl-carrier protein] reductase I: fabI.
(25) Tetradecanoyl-[acp] + Malonyl-[acyl-carrier protein] => 3-Oxohexadecanoyl-[acp]. Tetradecanoyl-[acp] + Malonyl-[acyl-carrier protein] <=> 3-Oxohexadecanoyl-[acp] + CO2 + Acyl-carrier protein (R04968, EC 2.3.1.179, 2.3.1.41). Catalysed by 3-oxoacyl-[acyl-carrier-protein] synthase I: fabB; 3-oxoacyl-[acyl-carrier-protein] synthase II: fabF.
(26) 3-Oxohexadecanoyl-[acp] => (3R)-3-Hydroxypalmitoyl-[acyl-carrier protein]. Reaction R04543.
(27) (3R)-3-Hydroxypalmitoyl-[acyl-carrier protein] => trans-Hexadec-2-enoyl-[acp]. (3R)-3-Hydroxypalmitoyl-[acyl-carrier protein] <=> trans-Hexadec-2-enoyl-[acp] + H2O (R04544, EC 4.2.1.59). Catalysed by 3-hydroxyacyl-[acyl-carrier protein] dehydratase / trans-2-decenoyl-[acyl-carrier protein] isomerase: fabA.
(28) trans-Hexadec-2-enoyl-[acp] => Hexadecanoyl-[acp]. Hexadecanoyl-[acp] + NAD+ <=> trans-Hexadec-2-enoyl-[acp] + NADH + H+ (R04969, EC 1.3.1.9). Catalysed by enoyl-[acyl-carrier protein] reductase I: fabI. Alternatively: Hexadecanoyl-[acp] + NADP+ <=> trans-Hexadec-2-enoyl-[acp] + NADPH + H+ (R04970, EC 1.3.1.10). Catalysed by enoyl-[acyl-carrier protein] reductase I: fabI.

Reaction sequence 2 (genes listed for only part of it):
(1) Palmitoyl-CoA => trans-Hexadec-2-enoyl-CoA. Palmitoyl-CoA + FAD <=> trans-Hexadec-2-enoyl-CoA + FADH2 (R01279, EC 1.3.99.-). Catalysed by acyl-CoA dehydrogenase: fadE (LG402_04810).
(2) trans-Hexadec-2-enoyl-CoA <=> (S)-3-Hydroxyhexadecanoyl-CoA. (S)-3-Hydroxyhexadecanoyl-CoA <=> trans-Hexadec-2-enoyl-CoA + H2O (R04738, EC 4.2.1.17). Catalysed by 3-hydroxyacyl-CoA dehydrogenase / enoyl-CoA hydratase / 3-hydroxybutyryl-CoA epimerase: fadJ (LG402_13500); 3-hydroxyacyl-CoA dehydrogenase / enoyl-CoA hydratase / 3-hydroxybutyryl-CoA epimerase / enoyl-CoA isomerase: fadB (LG402_02150).
(3) (S)-3-Hydroxyhexadecanoyl-CoA <=> 3-Oxopalmitoyl-CoA. (S)-3-Hydroxyhexadecanoyl-CoA + NAD+ <=> 3-Oxopalmitoyl-CoA + NADH + H+ (R04737, EC 1.1.1.35). Catalysed by 3-hydroxyacyl-CoA dehydrogenase / enoyl-CoA hydratase / 3-hydroxybutyryl-CoA epimerase: fadJ; 3-hydroxyacyl-CoA dehydrogenase / enoyl-CoA hydratase / 3-hydroxybutyryl-CoA epimerase / enoyl-CoA isomerase: fadB.
(4) 3-Oxopalmitoyl-CoA <=> Tetradecanoyl-CoA + Acetyl-CoA. Tetradecanoyl-CoA + Acetyl-CoA <=> CoA + 3-Oxopalmitoyl-CoA (R03991, EC 2.3.1.16). Catalysed by acetyl-CoA acyltransferase: fadA (LG402_02145), fadI (LG402_13505).
(5) Tetradecanoyl-CoA => trans-Tetradec-2-enoyl-CoA. Tetradecanoyl-CoA + FAD <=> trans-Tetradec-2-enoyl-CoA + FADH2 (R03990, EC 1.3.99.-). Catalysed by acyl-CoA dehydrogenase: fadE.
(6) trans-Tetradec-2-enoyl-CoA <=> (S)-3-Hydroxytetradecanoyl-CoA. (S)-3-Hydroxytetradecanoyl-CoA <=> trans-Tetradec-2-enoyl-CoA + H2O (R04740, EC 4.2.1.17). Catalysed by 3-hydroxyacyl-CoA dehydrogenase / enoyl-CoA hydratase / 3-hydroxybutyryl-CoA epimerase: fadJ; 3-hydroxyacyl-CoA dehydrogenase / enoyl-CoA hydratase / 3-hydroxybutyryl-CoA epimerase / enoyl-CoA isomerase: fadB.
(7) (S)-3-Hydroxytetradecanoyl-CoA <=> 3-Oxotetradecanoyl-CoA. (S)-3-Hydroxytetradecanoyl-CoA + NAD+ <=> 3-Oxotetradecanoyl-CoA + NADH (R04739, EC 1.1.1.35). Catalysed by 3-hydroxyacyl-CoA dehydrogenase / enoyl-CoA hydratase / 3-hydroxybutyryl-CoA epimerase: fadJ; 3-hydroxyacyl-CoA dehydrogenase / enoyl-CoA hydratase / 3-hydroxybutyryl-CoA epimerase / enoyl-CoA isomerase: fadB.
(8) 3-Oxotetradecanoyl-CoA <=> Lauroyl-CoA + Acetyl-CoA. Lauroyl-CoA + Acetyl-CoA <=> CoA + 3-Oxotetradecanoyl-CoA (R03858, EC 2.3.1.16). Catalysed by acetyl-CoA acyltransferase: fadA, fadI.
(9) Lauroyl-CoA => 2-trans-Dodecenoyl-CoA. Lauroyl-CoA + FAD <=> 2-trans-Dodecenoyl-CoA + FADH2 (R03857, EC 1.3.99.-). Catalysed by acyl-CoA dehydrogenase: fadE.
(10) 2-trans-Dodecenoyl-CoA <=> (S)-3-Hydroxydodecanoyl-CoA. (S)-3-Hydroxydodecanoyl-CoA <=> 2-trans-Dodecenoyl-CoA + H2O (R04170, EC 4.2.1.17). Catalysed by 3-hydroxyacyl-CoA dehydrogenase / enoyl-CoA hydratase / 3-hydroxybutyryl-CoA epimerase: fadJ; 3-hydroxyacyl-CoA dehydrogenase / enoyl-CoA hydratase / 3-hydroxybutyryl-CoA epimerase / enoyl-CoA isomerase: fadB.
(11) (S)-3-Hydroxydodecanoyl-CoA <=> 3-Oxododecanoyl-CoA. (S)-3-Hydroxydodecanoyl-CoA + NAD+ <=> 3-Oxododecanoyl-CoA + NADH + H+ (R04741, EC 1.1.1.35). Catalysed by 3-hydroxyacyl-CoA dehydrogenase / enoyl-CoA hydratase / 3-hydroxybutyryl-CoA epimerase: fadJ; 3-hydroxyacyl-CoA dehydrogenase / enoyl-CoA hydratase / 3-hydroxybutyryl-CoA epimerase / enoyl-CoA isomerase: fadB.
(12) 3-Oxododecanoyl-CoA <=> Decanoyl-CoA + Acetyl-CoA. Decanoyl-CoA + Acetyl-CoA <=> CoA + 3-Oxododecanoyl-CoA (R04742, EC 2.3.1.16). Catalysed by acetyl-CoA acyltransferase: fadA, fadI.
(13) Decanoyl-CoA => trans-Dec-2-enoyl-CoA. Decanoyl-CoA + FAD <=> trans-Dec-2-enoyl-CoA + FADH2 (R04754, EC 1.3.99.-). Catalysed by acyl-CoA dehydrogenase: fadE.
(14) trans-Dec-2-enoyl-CoA <=> (S)-Hydroxydecanoyl-CoA. (S)-Hydroxydecanoyl-CoA <=> trans-Dec-2-enoyl-CoA + H2O (R04744, EC 4.2.1.17). Catalysed by 3-hydroxyacyl-CoA dehydrogenase / enoyl-CoA hydratase / 3-hydroxybutyryl-CoA epimerase: fadJ; 3-hydroxyacyl-CoA dehydrogenase / enoyl-CoA hydratase / 3-hydroxybutyryl-CoA epimerase / enoyl-CoA isomerase: fadB.
(15) (S)-Hydroxydecanoyl-CoA <=> 3-Oxodecanoyl-CoA. Reaction R04743.
(16) 3-Oxodecanoyl-CoA <=> Octanoyl-CoA + Acetyl-CoA. Octanoyl-CoA + Acetyl-CoA <=> CoA + 3-Oxodecanoyl-CoA (R03778, EC 2.3.1.16). Catalysed by acetyl-CoA acyltransferase: fadA, fadI.
(17) Octanoyl-CoA => trans-Oct-2-enoyl-CoA. Octanoyl-CoA + FAD <=> trans-Oct-2-enoyl-CoA + FADH2 (R03777, EC 1.3.99.-). Catalysed by acyl-CoA dehydrogenase: fadE.
(18) trans-Oct-2-enoyl-CoA <=> (S)-3-Hydroxyoctanoyl-CoA. (S)-3-Hydroxyoctanoyl-CoA <=> trans-Oct-2-enoyl-CoA + H2O (R04746, EC 4.2.1.17). Catalysed by 3-hydroxyacyl-CoA dehydrogenase / enoyl-CoA hydratase / 3-hydroxybutyryl-CoA epimerase: fadJ; 3-hydroxyacyl-CoA dehydrogenase / enoyl-CoA hydratase / 3-hydroxybutyryl-CoA epimerase / enoyl-CoA isomerase: fadB.
(19) (S)-3-Hydroxyoctanoyl-CoA <=> 3-Oxooctanoyl-CoA. (S)-3-Hydroxyoctanoyl-CoA + NAD+ <=> 3-Oxooctanoyl-CoA + NADH + H+ (R04745, EC 1.1.1.35). Catalysed by 3-hydroxyacyl-CoA dehydrogenase / enoyl-CoA hydratase / 3-hydroxybutyryl-CoA epimerase: fadJ; 3-hydroxyacyl-CoA dehydrogenase / enoyl-CoA hydratase / 3-hydroxybutyryl-CoA epimerase / enoyl-CoA isomerase: fadB.
(20) 3-Oxooctanoyl-CoA <=> Hexanoyl-CoA + Acetyl-CoA. Hexanoyl-CoA + Acetyl-CoA <=> CoA + 3-Oxooctanoyl-CoA (R04747, EC 2.3.1.16). Catalysed by acetyl-CoA acyltransferase: fadA, fadI.
(21) Hexanoyl-CoA => trans-Hex-2-enoyl-CoA. Hexanoyl-CoA + FAD <=> trans-Hex-2-enoyl-CoA + FADH2 (R04751, EC 1.3.99.-). Catalysed by acyl-CoA dehydrogenase: fadE.
(22) trans-Hex-2-enoyl-CoA <=> (S)-Hydroxyhexanoyl-CoA. (S)-Hydroxyhexanoyl-CoA <=> trans-Hex-2-enoyl-CoA + H2O (R04749, EC 4.2.1.17). Catalysed by 3-hydroxyacyl-CoA dehydrogenase / enoyl-CoA hydratase / 3-hydroxybutyryl-CoA epimerase: fadJ; 3-hydroxyacyl-CoA dehydrogenase / enoyl-CoA hydratase / 3-hydroxybutyryl-CoA epimerase / enoyl-CoA isomerase: fadB.
(23) (S)-Hydroxyhexanoyl-CoA <=> 3-Oxohexanoyl-CoA. (S)-Hydroxyhexanoyl-CoA + NAD+ <=> 3-Oxohexanoyl-CoA + NADH + H+ (R04748, EC 1.1.1.35). Catalysed by 3-hydroxyacyl-CoA dehydrogenase / enoyl-CoA hydratase / 3-hydroxybutyryl-CoA epimerase: fadJ; 3-hydroxyacyl-CoA dehydrogenase / enoyl-CoA hydratase / 3-hydroxybutyryl-CoA epimerase / enoyl-CoA isomerase: fadB.
(24) 3-Oxohexanoyl-CoA <=> Butanoyl-CoA + Acetyl-CoA. Acetyl-CoA + Butanoyl-CoA <=> CoA + 3-Oxohexanoyl-CoA (R01177, EC 2.3.1.16). Catalysed by acetyl-CoA acyltransferase: fadA, fadI.
(25) Butanoyl-CoA <=> Crotonoyl-CoA. Butanoyl-CoA + FAD <=> FADH2 + Crotonoyl-CoA (R01175, EC 1.3.99.-). Catalysed by acyl-CoA dehydrogenase: fadE.
(26) Crotonoyl-CoA <=> (S)-3-Hydroxybutanoyl-CoA. (S)-3-Hydroxybutanoyl-CoA <=> Crotonoyl-CoA + H2O (R03026, EC 4.2.1.17). Catalysed by 3-hydroxyacyl-CoA dehydrogenase / enoyl-CoA hydratase / 3-hydroxybutyryl-CoA epimerase: fadJ; 3-hydroxyacyl-CoA dehydrogenase / enoyl-CoA hydratase / 3-hydroxybutyryl-CoA epimerase / enoyl-CoA isomerase: fadB.
(27) (S)-3-Hydroxybutanoyl-CoA <=> Acetoacetyl-CoA. (S)-3-Hydroxybutanoyl-CoA + NAD+ <=> Acetoacetyl-CoA + NADH + H+ (R01975, EC 1.1.1.35). Catalysed by 3-hydroxyacyl-CoA dehydrogenase / enoyl-CoA hydratase / 3-hydroxybutyryl-CoA epimerase: fadJ; 3-hydroxyacyl-CoA dehydrogenase / enoyl-CoA hydratase / 3-hydroxybutyryl-CoA epimerase / enoyl-CoA isomerase: fadB.
(28) Acetoacetyl-CoA <=> Acetyl-CoA. 2 Acetyl-CoA <=> CoA + Acetoacetyl-CoA (R00238, EC 2.3.1.16). Catalysed by acetyl-CoA acyltransferase: fadA, fadI.

Further reactions:
- Acetyl-CoA => Malonyl-CoA. ATP + Acetyl-CoA + HCO3- <=> ADP + Orthophosphate + Malonyl-CoA (R00742, EC 6.4.1.2). Catalysed by acetyl-CoA carboxylase, biotin carboxylase subunit: accC (LG402_02635); acetyl-CoA carboxylase carboxyl transferase subunit beta: accD (LG402_13410); acetyl-CoA carboxylase biotin carboxyl carrier protein: accB (LG402_02640).
- Hexadecanoyl-[acp] => 3-Oxostearoyl-[acp]. Hexadecanoyl-[acp] + Malonyl-[acyl-carrier protein] <=> 3-Oxostearoyl-[acp] + Acyl-carrier protein + CO2 (R07762, EC 2.3.1.179, 2.3.1.41). Catalysed by 3-oxoacyl-[acyl-carrier-protein] synthase I: fabB; 3-oxoacyl-[acyl-carrier-protein] synthase II: fabF.
- (2E)-Octadecenoyl-[acp] => Octadecanoyl-[acyl-carrier protein]. (2E)-Octadecenoyl-[acp] + NADH + H+ <=> Octadecanoyl-[acyl-carrier protein] + NAD+ (R07765, EC 1.3.1.9). Catalysed by enoyl-[acyl-carrier protein] reductase I: fabI.

The pathway described above: Fatty acid metabolism - Proteus sp. NMG38-2
KEGG pathway pron01212
Class: Pathway map

Modules complete in this genome:
- Fatty acid biosynthesis, elongation (M00083)
- beta-Oxidation (M00087)
